One subsystem of AGORA2 Escherichia coli 99 1781, a genome-scale metabolic model of Escherichia coli 99 1781, version 2.01: 1140 reactions (part 2 of 5).

213. Glucuronate transport in via proton symport N-(4-Hydroxyphenyl)Propanamide Glucuronide (AM5 Glucuronide), periplasmatic
   N-(4-Hydroxyphenyl)Propanamide Glucuronide (AM5 Glucuronide) [periplasm] + H+ [periplasm] → N-(4-Hydroxyphenyl)Propanamide Glucuronide (AM5 Glucuronide) [cytosol] + H+ [cytosol]

214. beta-glucuronidase reaction product export N-(4-Hydroxyphenyl)Propanamide (AM5), periplasmatic
   N-(4-Hydroxyphenyl)Propanamide (AM5) [cytosol] → N-(4-Hydroxyphenyl)Propanamide (AM5) [periplasm]

215. N-(4-Hydroxyphenyl)Propanamide (AM5) diffusion extracellular to periplasm
   N-(4-Hydroxyphenyl)Propanamide (AM5) [extracellular space] ⇌ N-(4-Hydroxyphenyl)Propanamide (AM5) [periplasm]

216. Desmethylnoralfentanil Glucuronide (AM6 Glucuronide) diffusion extracellular to periplasm
   Desmethylnoralfentanil Glucuronide (AM6 Glucuronide) [extracellular space] ⇌ Desmethylnoralfentanil Glucuronide (AM6 Glucuronide) [periplasm]

217. Glucuronate transport in via proton symport Desmethylnoralfentanil Glucuronide (AM6 Glucuronide), periplasmatic
   Desmethylnoralfentanil Glucuronide (AM6 Glucuronide) [periplasm] + H+ [periplasm] → Desmethylnoralfentanil Glucuronide (AM6 Glucuronide) [cytosol] + H+ [cytosol]

218. beta-glucuronidase reaction product export Desmethylnoralfentanil (AM6), periplasmatic
   Desmethylnoralfentanil (AM6) [cytosol] → Desmethylnoralfentanil (AM6) [periplasm]

219. Desmethylnoralfentanil (AM6) diffusion extracellular to periplasm
   Desmethylnoralfentanil (AM6) [extracellular space] ⇌ Desmethylnoralfentanil (AM6) [periplasm]

220. Carboxylamiodarone Glucuronide (M19) diffusion extracellular to periplasm
   Carboxylamiodarone Glucuronide (M19) [extracellular space] ⇌ Carboxylamiodarone Glucuronide (M19) [periplasm]

221. Glucuronate transport in via proton symport Carboxylamiodarone Glucuronide (M19), periplasmatic
   Carboxylamiodarone Glucuronide (M19) [periplasm] + H+ [periplasm] → Carboxylamiodarone Glucuronide (M19) [cytosol] + H+ [cytosol]

222. beta-glucuronidase reaction product export Carboxylamiodarone (M12), periplasmatic
   Carboxylamiodarone (M12) [cytosol] → Carboxylamiodarone (M12) [periplasm]

223. Carboxylamiodarone (M12) diffusion extracellular to periplasm
   Carboxylamiodarone (M12) [extracellular space] ⇌ Carboxylamiodarone (M12) [periplasm]

224. Amiodarone Glucuronide (M16) diffusion extracellular to periplasm
   Amiodarone Glucuronide (M16) [extracellular space] ⇌ Amiodarone Glucuronide (M16) [periplasm]

225. Glucuronate transport in via proton symport Amiodarone Glucuronide (M16), periplasmatic
   Amiodarone Glucuronide (M16) [periplasm] + H+ [periplasm] → Amiodarone Glucuronide (M16) [cytosol] + H+ [cytosol]

226. beta-glucuronidase reaction product export Amiodarone, periplasmatic
   Amiodarone [cytosol] → Amiodarone [periplasm]

227. Amiodarone diffusion extracellular to periplasm
   Amiodarone [extracellular space] ⇌ Amiodarone [periplasm]

228. Amantadine M6 Glucuronide diffusion extracellular to periplasm
   Amantadine M6 Glucuronide [extracellular space] ⇌ Amantadine M6 Glucuronide [periplasm]

229. Glucuronate transport in via proton symport Amantadine M6 Glucuronide, periplasmatic
   Amantadine M6 Glucuronide [periplasm] + H+ [periplasm] → Amantadine M6 Glucuronide [cytosol] + H+ [cytosol]

230. beta-glucuronidase reaction product export Oxidation Product Of M3 M6, periplasmatic
   Oxidation Product Of M3 M6 [cytosol] → Oxidation Product Of M3 M6 [periplasm]

231. Oxidation Product Of M3 M6 diffusion extracellular to periplasm
   Oxidation Product Of M3 M6 [extracellular space] ⇌ Oxidation Product Of M3 M6 [periplasm]

232. 4-Aminobenzoylglycine Glucuronide diffusion extracellular to periplasm
   4-Aminobenzoylglycine Glucuronide [extracellular space] ⇌ 4-Aminobenzoylglycine Glucuronide [periplasm]

233. Glucuronate transport in via proton symport 4-Aminobenzoylglycine Glucuronide, periplasmatic
   4-Aminobenzoylglycine Glucuronide [periplasm] + H+ [periplasm] → 4-Aminobenzoylglycine Glucuronide [cytosol] + H+ [cytosol]

234. beta-glucuronidase reaction product export 4-Aminobenzoylglycine, periplasmatic
   4-Aminobenzoylglycine [cytosol] → 4-Aminobenzoylglycine [periplasm]

235. 4-Aminobenzoylglycine diffusion extracellular to periplasm
   4-Aminobenzoylglycine [extracellular space] ⇌ 4-Aminobenzoylglycine [periplasm]

236. 7-Amino Nitrozepam diffusion extracellular to periplasm
   7-Amino Nitrozepam [extracellular space] ⇌ 7-Amino Nitrozepam [periplasm]

237. L-arabinose diffusion extracellular to periplasm
   L-arabinose [extracellular space] ⇌ L-arabinose [periplasm]

238. L-arabinose transport via ABC system, periplasmatic, EC 3.6.3.17
   L-arabinose [periplasm] + ATP [cytosol] + H2O [cytosol] → ADP [cytosol] + L-arabinose [cytosol] + H+ [cytosol] + phosphate [cytosol]

239. L-arabinose transport via proton symport, periplasmatic
   L-arabinose [periplasm] + H+ [periplasm] ⇌ L-arabinose [cytosol] + H+ [cytosol]

240. Arbutin diffusion extracellular to periplasm
   Arbutin [extracellular space] ⇌ Arbutin [periplasm]

241. arbutin transport via PEP:Pyr PTS, periplasmatic
   Arbutin [periplasm] + Phosphoenolpyruvate [cytosol] → Arbutin 6-phosphate [cytosol] + Pyruvate [cytosol]

242. L-arginine diffusion extracellular to periplasm
   L-arginine [extracellular space] ⇌ L-arginine [periplasm]

243. Y+Lat2 Utilized Transport, periplasmatic
   L-arginine [periplasm] + Ornithine [cytosol] ⇌ L-arginine [cytosol] + Ornithine [periplasm]

244. ornithine transport via ABC system, periplasmatic, EC 3.6.3.21
   ATP [cytosol] + H2O [cytosol] + Ornithine [periplasm] → ADP [cytosol] + H+ [cytosol] + Ornithine [cytosol] + phosphate [cytosol]

245. putrescine/ornithine antiporter, periplasmatic
   Ornithine [cytosol] + Putrescine [periplasm] ⇌ Ornithine [periplasm] + Putrescine [cytosol]

246. Ornithine diffusion extracellular to periplasm
   Ornithine [extracellular space] ⇌ Ornithine [periplasm]

247. putrescine excretion (cytosol to extracellular), periplasmatic
   Putrescine [cytosol] → Putrescine [periplasm]

248. Putrescine-ABC transport, periplasmatic, EC 3.6.3.31
   ATP [cytosol] + H2O [cytosol] + Putrescine [periplasm] → ADP [cytosol] + H+ [cytosol] + phosphate [cytosol] + Putrescine [cytosol]

249. putrescine transport in via proton symport, periplasmatic
   H+ [periplasm] + Putrescine [periplasm] → H+ [cytosol] + Putrescine [cytosol]

250. Putrescine diffusion extracellular to periplasm
   Putrescine [extracellular space] ⇌ Putrescine [periplasm]

251. L-asparagine diffusion extracellular to periplasm
   L-asparagine [extracellular space] ⇌ L-asparagine [periplasm]

252. L-asparagine reversible transport via proton symport, periplasmatic
   L-asparagine [periplasm] + H+ [periplasm] ⇌ L-asparagine [cytosol] + H+ [cytosol]

253. arsenite diffusion extracellular to periplasm
   arsenite [extracellular space] ⇌ arsenite [periplasm]

254. arsenite transport via diffusion, periplasmatic
   arsenite [periplasm] ⇌ arsenite [cytosol]

255. arsenate diffusion extracellular to periplasm
   arsenate [extracellular space] ⇌ arsenate [periplasm]

256. Arsenate transport via permease, periplasmatic
   arsenate [periplasm] ⇌ arsenate [cytosol]

257. L-aspartate diffusion extracellular to periplasm
   L-aspartate [extracellular space] ⇌ L-aspartate [periplasm]

258. L-aspartate transport via ABC system, periplasmatic, EC 3.6.3.21
   L-aspartate [periplasm] + ATP [cytosol] + H2O [cytosol] → ADP [cytosol] + L-aspartate [cytosol] + H+ [cytosol] + phosphate [cytosol]

259. Aspartate transport via proton symport (2 H) irreversible, periplasmatic
   L-aspartate [periplasm] + 2 H+ [periplasm] → L-aspartate [cytosol] + 2 H+ [cytosol]

260. L-asparate transport via proton symport (3 H), periplasmatic
   L-aspartate [periplasm] + 3 H+ [periplasm] → L-aspartate [cytosol] + 3 H+ [cytosol]

261. beta-glucuronidase reaction product export atorvastatin-acid, periplasmatic
   atorvastatin-acid [cytosol] → atorvastatin-acid [periplasm]

262. atorvastatin-acid diffusion extracellular to periplasm
   atorvastatin-acid [extracellular space] ⇌ atorvastatin-acid [periplasm]

263. atorvastatin-acyl-glucuronide / G2 diffusion extracellular to periplasm
   atorvastatin-acyl-glucuronide / G2 [extracellular space] ⇌ atorvastatin-acyl-glucuronide / G2 [periplasm]

264. Glucuronate transport in via proton symport atorvastatin-acyl-glucuronide / G2, periplasmatic
   atorvastatin-acyl-glucuronide / G2 [periplasm] + H+ [periplasm] → atorvastatin-acyl-glucuronide / G2 [cytosol] + H+ [cytosol]

265. atorvastatin-ether-glucuronide -G1 diffusion extracellular to periplasm
   atorvastatin-ether-glucuronide -G1 [extracellular space] ⇌ atorvastatin-ether-glucuronide -G1 [periplasm]

266. Glucuronate transport in via proton symport atorvastatin-ether-glucuronide -G1, periplasmatic
   atorvastatin-ether-glucuronide -G1 [periplasm] + H+ [periplasm] → atorvastatin-ether-glucuronide -G1 [cytosol] + H+ [cytosol]

267. atorvastatin-lactone-ether-glucuronide / G3 diffusion extracellular to periplasm
   atorvastatin-lactone-ether-glucuronide / G3 [extracellular space] ⇌ atorvastatin-lactone-ether-glucuronide / G3 [periplasm]

268. Glucuronate transport in via proton symport atorvastatin-lactone-ether-glucuronide / G3, periplasmatic
   atorvastatin-lactone-ether-glucuronide / G3 [periplasm] + H+ [periplasm] → atorvastatin-lactone-ether-glucuronide / G3 [cytosol] + H+ [cytosol]

269. beta-glucuronidase reaction product export atorvastatin-lactone, periplasmatic
   atorvastatin-lactone [cytosol] → atorvastatin-lactone [periplasm]

270. atorvastatin-lactone diffusion extracellular to periplasm
   atorvastatin-lactone [extracellular space] ⇌ atorvastatin-lactone [periplasm]

271. Bis-(P-Hydroxy-Phenyl)-Pyridyl-2-Methane Glucuronide diffusion extracellular to periplasm
   Bis-(P-Hydroxy-Phenyl)-Pyridyl-2-Methane Glucuronide [extracellular space] ⇌ Bis-(P-Hydroxy-Phenyl)-Pyridyl-2-Methane Glucuronide [periplasm]

272. Glucuronate transport in via proton symport Bis-(P-Hydroxy-Phenyl)-Pyridyl-2-Methane Glucuronide, periplasmatic
   Bis-(P-Hydroxy-Phenyl)-Pyridyl-2-Methane Glucuronide [periplasm] + H+ [periplasm] → Bis-(P-Hydroxy-Phenyl)-Pyridyl-2-Methane Glucuronide [cytosol] + H+ [cytosol]

273. beta-glucuronidase reaction product export (Bis-(P-Hydroxyphenyl)-Pyridyl-2-Methane, periplasmatic
   (Bis-(P-Hydroxyphenyl)-Pyridyl-2-Methane [cytosol] → (Bis-(P-Hydroxyphenyl)-Pyridyl-2-Methane [periplasm]

274. (Bis-(P-Hydroxyphenyl)-Pyridyl-2-Methane diffusion extracellular to periplasm
   (Bis-(P-Hydroxyphenyl)-Pyridyl-2-Methane [extracellular space] ⇌ (Bis-(P-Hydroxyphenyl)-Pyridyl-2-Methane [periplasm]

275. beta-glucuronidase reaction product export BILR 355, periplasmatic
   BILR 355 [cytosol] → BILR 355 [periplasm]

276. BILR 355 diffusion extracellular to periplasm
   BILR 355 [extracellular space] ⇌ BILR 355 [periplasm]

277. BILR M10 diffusion extracellular to periplasm
   BILR M10 [extracellular space] ⇌ BILR M10 [periplasm]

278. Glucuronate transport in via proton symport BILR M10, periplasmatic
   BILR M10 [periplasm] + H+ [periplasm] → BILR M10 [cytosol] + H+ [cytosol]

279. BILR M12 diffusion extracellular to periplasm
   BILR M12 [extracellular space] ⇌ BILR M12 [periplasm]

280. Glucuronate transport in via proton symport BILR M12, periplasmatic
   BILR M12 [periplasm] + H+ [periplasm] → BILR M12 [cytosol] + H+ [cytosol]

281. beta-glucuronidase reaction product export BILR M14, periplasmatic
   BILR M14 [cytosol] → BILR M14 [periplasm]

282. BILR M14 diffusion extracellular to periplasm
   BILR M14 [extracellular space] ⇌ BILR M14 [periplasm]

283. BILR M15 diffusion extracellular to periplasm
   BILR M15 [extracellular space] ⇌ BILR M15 [periplasm]

284. Glucuronate transport in via proton symport BILR M15, periplasmatic
   BILR M15 [periplasm] + H+ [periplasm] → BILR M15 [cytosol] + H+ [cytosol]

285. BILR M16 diffusion extracellular to periplasm
   BILR M16 [extracellular space] ⇌ BILR M16 [periplasm]

286. Glucuronate transport in via proton symport BILR M16, periplasmatic
   BILR M16 [periplasm] + H+ [periplasm] → BILR M16 [cytosol] + H+ [cytosol]

287. beta-glucuronidase reaction product export BILR M7, periplasmatic
   BILR M7 [cytosol] → BILR M7 [periplasm]

288. BILR M7 diffusion extracellular to periplasm
   BILR M7 [extracellular space] ⇌ BILR M7 [periplasm]

289. Bosentan Glucuronide diffusion extracellular to periplasm
   Bosentan Glucuronide [extracellular space] ⇌ Bosentan Glucuronide [periplasm]

290. Glucuronate transport in via proton symport Bosentan Glucuronide, periplasmatic
   Bosentan Glucuronide [periplasm] + H+ [periplasm] → Bosentan Glucuronide [cytosol] + H+ [cytosol]

291. beta-glucuronidase reaction product export Bosentan, periplasmatic
   Bosentan [cytosol] → Bosentan [periplasm]

292. Bosentan diffusion extracellular to periplasm
   Bosentan [extracellular space] ⇌ Bosentan [periplasm]

293. Biotin diffusion extracellular to periplasm
   Biotin [extracellular space] ⇌ Biotin [periplasm]

294. Biotin uptake via permease (reversible), periplasmatic
   Biotin [periplasm] ⇌ Biotin [cytosol]

295. butanesulfonate diffusion extracellular to periplasm
   butanesulfonate [extracellular space] ⇌ butanesulfonate [periplasm]

296. butanesulfonate transport via ABC system, periplasmatic
   ATP [cytosol] + butanesulfonate [periplasm] + H2O [cytosol] → ADP [cytosol] + butanesulfonate [cytosol] + H+ [cytosol] + phosphate [cytosol]

297. Benzamide transport via proton symport, periplasm
   Benzamide [periplasm] + H+ [periplasm] ⇌ Benzamide [cytosol] + H+ [cytosol]

298. Benzoic Acid Glucuronide diffusion extracellular to periplasm
   Benzoic Acid Glucuronide [extracellular space] ⇌ Benzoic Acid Glucuronide [periplasm]

299. Glucuronate transport in via proton symport Benzoic Acid Glucuronide, periplasmatic
   Benzoic Acid Glucuronide [periplasm] + H+ [periplasm] → Benzoic Acid Glucuronide [cytosol] + H+ [cytosol]

300. beta-glucuronidase reaction product export Benzoate, periplasmatic
   benzoate [cytosol] → benzoate [periplasm]

301. benzoate diffusion extracellular to periplasm
   benzoate [extracellular space] ⇌ benzoate [periplasm]

302. chenodeoxycholate diffusion extracellular to periplasm
   chenodeoxycholate [extracellular space] ⇌ chenodeoxycholate [periplasm]

303. Bile acid transport, chenodeoxycholate, periplasmatic
   chenodeoxycholate [periplasm] + H+ [periplasm] ⇌ chenodeoxycholate [cytosol] + H+ [cytosol]

304. calcium(2+) diffusion extracellular to periplasm, EC 3.6.3.8
   calcium(2+) [extracellular space] ⇌ calcium(2+) [periplasm]

305. Calcium transport via proton antiport, irreversible, periplasmatic
   calcium(2+) [periplasm] + H+ [cytosol] → calcium(2+) [cytosol] + H+ [periplasm]

306. S-carboxy ibuprofen glucuronide diffusion extracellular to periplasm
   S-carboxy ibuprofen glucuronide [extracellular space] ⇌ S-carboxy ibuprofen glucuronide [periplasm]

307. Glucuronate transport in via proton symport (in),S-carboxy ibuprofen glucuronide, periplasmatic
   S-carboxy ibuprofen glucuronide [periplasm] + H+ [periplasm] → S-carboxy ibuprofen glucuronide [cytosol] + H+ [cytosol]

308. beta-glucuronidase reaction product export,S-carboxy ibuprofen, periplasmatic
   S-carboxy ibuprofen [cytosol] → S-carboxy ibuprofen [periplasm]

309. S-carboxy ibuprofen diffusion extracellular to periplasm
   S-carboxy ibuprofen [extracellular space] ⇌ S-carboxy ibuprofen [periplasm]

310. Cob(I)alamin diffusion extracellular to periplasm
   Cob(I)alamin [extracellular space] ⇌ Cob(I)alamin [periplasm]

311. Cob(1)alamin transport via ABC system, periplasmatic, EC 3.6.3.33
   ATP [cytosol] + Cob(I)alamin [periplasm] + H2O [cytosol] → ADP [cytosol] + Cob(I)alamin [cytosol] + H+ [cytosol] + phosphate [cytosol]

312. Cobalamin secretion, periplasmatic
   Cob(I)alamin [cytosol] → Cob(I)alamin [periplasm]

313. Cob(II)alamin diffusion extracellular to periplasm
   Cob(II)alamin [extracellular space] ⇌ Cob(II)alamin [periplasm]

314. Cob(II)alamin transport via ABC system, periplasmatic
   ATP [cytosol] + Cob(II)alamin [periplasm] + H2O [cytosol] → ADP [cytosol] + Cob(II)alamin [cytosol] + H+ [cytosol] + phosphate [cytosol]

315. Carbamazepine Glucuronide diffusion extracellular to periplasm
   Carbamazepine Glucuronide [extracellular space] ⇌ Carbamazepine Glucuronide [periplasm]

316. Glucuronate transport in via proton symport Carbamazepine Glucuronide, periplasmatic
   Carbamazepine Glucuronide [periplasm] + H+ [periplasm] → Carbamazepine Glucuronide [cytosol] + H+ [cytosol]

317. beta-glucuronidase reaction product export Carbamazepine, periplasmatic
   Carbamazepine [cytosol] → Carbamazepine [periplasm]

318. Carbamazepine diffusion extracellular to periplasm
   Carbamazepine [extracellular space] ⇌ Carbamazepine [periplasm]

319. cadmium transport out via ABC system, periplasmatic
   ATP [cytosol] + Cadmium [cytosol] + H2O [cytosol] → ADP [cytosol] + Cadmium [periplasm] + H+ [cytosol] + phosphate [cytosol]

320. Cadmium diffusion extracellular to periplasm
   Cadmium [extracellular space] ⇌ Cadmium [periplasm]

321. CD6168 Glucuronide diffusion extracellular to periplasm
   CD6168 Glucuronide [extracellular space] ⇌ CD6168 Glucuronide [periplasm]

322. Glucuronate transport in via proton symport CD6168 Glucuronide, periplasmatic
   CD6168 Glucuronide [periplasm] + H+ [periplasm] → CD6168 Glucuronide [cytosol] + H+ [cytosol]

323. beta-glucuronidase reaction product export CD6168, periplasmatic
   CD6168 [cytosol] → CD6168 [periplasm]

324. CD6168 diffusion extracellular to periplasm
   CD6168 [extracellular space] ⇌ CD6168 [periplasm]

325. L-cysteinylglycine diffusion extracellular to periplasm
   L-cysteinylglycine [extracellular space] ⇌ L-cysteinylglycine [periplasm]

326. L-cysteinylglycine transport via ABC system, periplasmatic
   ATP [cytosol] + L-cysteinylglycine [periplasm] + H2O [cytosol] → ADP [cytosol] + L-cysteinylglycine [cytosol] + H+ [cytosol] + phosphate [cytosol]

327. Chloramphenicol 3-Glucuronide diffusion extracellular to periplasm
   Chloramphenicol 3-Glucuronide [extracellular space] ⇌ Chloramphenicol 3-Glucuronide [periplasm]

328. Glucuronate transport in via proton symport Chloramphenicol 3-Glucuronide, periplasmatic
   Chloramphenicol 3-Glucuronide [periplasm] + H+ [periplasm] → Chloramphenicol 3-Glucuronide [cytosol] + H+ [cytosol]

329. beta-glucuronidase reaction product export Chloramphenicol, periplasmatic
   Chloramphenicol [cytosol] → Chloramphenicol [periplasm]

330. Chloramphenicol diffusion extracellular to periplasm
   Chloramphenicol [extracellular space] ⇌ Chloramphenicol [periplasm]

331. Cholate diffusion extracellular to periplasm
   Cholate [extracellular space] ⇌ Cholate [periplasm]

332. Bile acid transport, cholate, periplasmatic
   Cholate [periplasm] + H+ [periplasm] ⇌ Cholate [cytosol] + H+ [cytosol]

333. Choline diffusion extracellular to periplasm
   Choline [extracellular space] ⇌ Choline [periplasm]

334. choline transport via proton symport, reversible, periplasmatic
   Choline [periplasm] + H+ [periplasm] ⇌ Choline [cytosol] + H+ [cytosol]

335. Citrate diffusion extracellular to periplasm
   Citrate [extracellular space] ⇌ Citrate [periplasm]

336. Citrate transport via succinate antiport, periplasmatic
   Citrate [periplasm] + Succinate [cytosol] ⇌ Citrate [cytosol] + Succinate [periplasm]

337. succinate transport via proton symport (2 H), periplasmatic
   2 H+ [periplasm] + Succinate [periplasm] → 2 H+ [cytosol] + Succinate [cytosol]

338. Succinate transport via diffusion, periplasmatic
   Succinate [cytosol] ⇌ Succinate [periplasm]

339. Succintate transport via proton symport (3 H), periplasmatic
   3 H+ [periplasm] + Succinate [periplasm] → 3 H+ [cytosol] + Succinate [cytosol]

340. Succinate diffusion extracellular to periplasm
   Succinate [extracellular space] ⇌ Succinate [periplasm]

341. Carboxycelecoxib Glucuronide diffusion extracellular to periplasm
   Carboxycelecoxib Glucuronide [extracellular space] ⇌ Carboxycelecoxib Glucuronide [periplasm]

342. Glucuronate transport in via proton symport Carboxycelecoxib Glucuronide, periplasmatic
   Carboxycelecoxib Glucuronide [periplasm] + H+ [periplasm] → Carboxycelecoxib Glucuronide [cytosol] + H+ [cytosol]

343. beta-glucuronidase reaction product export Carboxycelecoxib, periplasmatic
   Carboxycelecoxib [cytosol] → Carboxycelecoxib [periplasm]

344. Carboxycelecoxib diffusion extracellular to periplasm
   Carboxycelecoxib [extracellular space] ⇌ Carboxycelecoxib [periplasm]

345. Celecoxib Glucuronide diffusion extracellular to periplasm
   Celecoxib Glucuronide [extracellular space] ⇌ Celecoxib Glucuronide [periplasm]

346. Glucuronate transport in via proton symport Celecoxib Glucuronide, periplasmatic
   Celecoxib Glucuronide [periplasm] + H+ [periplasm] → Celecoxib Glucuronide [cytosol] + H+ [cytosol]

347. beta-glucuronidase reaction product export Celecoxib, periplasmatic
   Celecoxib [cytosol] → Celecoxib [periplasm]

348. Celecoxib diffusion extracellular to periplasm
   Celecoxib [extracellular space] ⇌ Celecoxib [periplasm]

349. beta-glucuronidase reaction product export Clopidogrel Carboxylic Acid, periplasmatic
   Clopidogrel Carboxylic Acid [cytosol] → Clopidogrel Carboxylic Acid [periplasm]

350. Clopidogrel Carboxylic Acid diffusion extracellular to periplasm
   Clopidogrel Carboxylic Acid [extracellular space] ⇌ Clopidogrel Carboxylic Acid [periplasm]

351. Clopidogrel Acyl-Beta-D-Glucuronide diffusion extracellular to periplasm
   Clopidogrel Acyl-Beta-D-Glucuronide [extracellular space] ⇌ Clopidogrel Acyl-Beta-D-Glucuronide [periplasm]

352. Glucuronate transport in via proton symport Clopidogrel Acyl-Beta-D-Glucuronide, periplasmatic
   Clopidogrel Acyl-Beta-D-Glucuronide [periplasm] + H+ [periplasm] → Clopidogrel Acyl-Beta-D-Glucuronide [cytosol] + H+ [cytosol]

353. Chloride diffusion extracellular to periplasm
   Chloride [extracellular space] ⇌ Chloride [periplasm]

354. Major Facilitator(MFS) TCDB:2.A.1.14.6, periplasmatic
   Chloride [periplasm] ⇌ Chloride [cytosol]

355. carbon dioxide diffusion extracellular to periplasm
   CO2 [extracellular space] ⇌ CO2 [periplasm]

356. CO2 Transporter via Diffusion, periplasmatic
   CO2 [periplasm] ⇌ CO2 [cytosol]

357. Co2+ diffusion extracellular to periplasm
   Co2+ [extracellular space] ⇌ Co2+ [periplasm]

358. cobalt transport in/out via permease (no H+), periplasmatic
   Co2+ [cytosol] ⇌ Co2+ [periplasm]

359. L-Carnitine diffusion extracellular to periplasm
   L-Carnitine [extracellular space] ⇌ L-Carnitine [periplasm]

360. Carnitine/butyrobetaine antiporter, periplasmatic
   L-Carnitine [periplasm] + gamma-butyrobetaine [cytosol] ⇌ L-Carnitine [cytosol] + gamma-butyrobetaine [periplasm]

361. gamma-butyrobetaine diffusion extracellular to periplasm
   gamma-butyrobetaine [extracellular space] ⇌ gamma-butyrobetaine [periplasm]

362. beta-glucuronidase reaction product export cerivastatin-M1, periplasmatic
   cerivastatin-M1 [cytosol] → cerivastatin-M1 [periplasm]

363. cerivastatin-M1 diffusion extracellular to periplasm
   cerivastatin-M1 [extracellular space] ⇌ cerivastatin-M1 [periplasm]

364. beta-glucuronidase reaction product export cerivastatin-M23, periplasmatic
   cerivastatin-M23 [cytosol] → cerivastatin-M23 [periplasm]

365. cerivastatin-M23 diffusion extracellular to periplasm
   cerivastatin-M23 [extracellular space] ⇌ cerivastatin-M23 [periplasm]

366. cytosine diffusion extracellular to periplasm
   cytosine [extracellular space] ⇌ cytosine [periplasm]

367. cytosine transport in via proton symport, periplasmatic
   cytosine [periplasm] + H+ [periplasm] → cytosine [cytosol] + H+ [cytosol]

368. crotonobetaine diffusion extracellular to periplasm
   crotonobetaine [extracellular space] ⇌ crotonobetaine [periplasm]

369. Crotonobetaine transport, periplasmatic
   crotonobetaine [cytosol] → crotonobetaine [periplasm]

370. Cu2+ diffusion extracellular to periplasm
   Cu2+ [extracellular space] ⇌ Cu2+ [periplasm]

371. Copper transport via ABC system, periplasmatic
   ATP [cytosol] + Cu2+ [periplasm] + H2O [cytosol] → ADP [cytosol] + Cu2+ [cytosol] + H+ [cytosol] + phosphate [cytosol]

372. Copper export via ATPase, periplasmatic
   ATP [cytosol] + Cu2+ [cytosol] + H2O [cytosol] → ADP [cytosol] + Cu2+ [periplasm] + H+ [cytosol] + phosphate [cytosol]

373. cerivastatin-M1-glucuronide diffusion extracellular to periplasm
   cerivastatin-M1-glucuronide [extracellular space] ⇌ cerivastatin-M1-glucuronide [periplasm]

374. Glucuronate transport in via proton symport cerivastatin-M1-glucuronide, periplasmatic
   cerivastatin-M1-glucuronide [periplasm] + H+ [periplasm] → cerivastatin-M1-glucuronide [cytosol] + H+ [cytosol]

375. cerivastatin-M23-glucuronide diffusion extracellular to periplasm
   cerivastatin-M23-glucuronide [extracellular space] ⇌ cerivastatin-M23-glucuronide [periplasm]

376. Glucuronate transport in via proton symport cerivastatin-M23-glucuronide, periplasmatic
   cerivastatin-M23-glucuronide [periplasm] + H+ [periplasm] → cerivastatin-M23-glucuronide [cytosol] + H+ [cytosol]

377. Cyanate diffusion extracellular to periplasm
   Cyanate [extracellular space] ⇌ Cyanate [periplasm]

378. Cyanate transport via proton symport, periplasmatic
   Cyanate [periplasm] + H+ [periplasm] → Cyanate [cytosol] + H+ [cytosol]

379. Cytidine diffusion extracellular to periplasm
   Cytidine [extracellular space] ⇌ Cytidine [periplasm]

380. cytidine transport in via proton symport, periplasmatic
   Cytidine [periplasm] + H+ [periplasm] → Cytidine [cytosol] + H+ [cytosol]

381. Cytidine Transport in via Sodium Symport, periplasmatic
   Cytidine [periplasm] + Sodium [periplasm] → Cytidine [cytosol] + Sodium [cytosol]

382. Clonazepam diffusion extracellular to periplasm
   Clonazepam [extracellular space] ⇌ Clonazepam [periplasm]

383. Deaminated Amiodarone Glucuronide (M14) diffusion extracellular to periplasm
   Deaminated Amiodarone Glucuronide (M14) [extracellular space] ⇌ Deaminated Amiodarone Glucuronide (M14) [periplasm]

384. Glucuronate transport in via proton symport Deaminated Amiodarone Glucuronide (M14), periplasmatic
   Deaminated Amiodarone Glucuronide (M14) [periplasm] + H+ [periplasm] → Deaminated Amiodarone Glucuronide (M14) [cytosol] + H+ [cytosol]

385. beta-glucuronidase reaction product export Deaminated Amiodarone (M5), periplasmatic
   Deaminated Amiodarone (M5) [cytosol] → Deaminated Amiodarone (M5) [periplasm]

386. Deaminated Amiodarone (M5) diffusion extracellular to periplasm
   Deaminated Amiodarone (M5) [extracellular space] ⇌ Deaminated Amiodarone (M5) [periplasm]

387. 2-deoxyadenosine diffusion extracellular to periplasm
   2-deoxyadenosine [extracellular space] ⇌ 2-deoxyadenosine [periplasm]

388. deoxyadenosine transport in via proton symport reversible, periplasmatic
   2-deoxyadenosine [periplasm] + H+ [periplasm] ⇌ 2-deoxyadenosine [cytosol] + H+ [cytosol]

389. Diclofenac Acyl Glucuronide diffusion extracellular to periplasm
   Diclofenac Acyl Glucuronide [extracellular space] ⇌ Diclofenac Acyl Glucuronide [periplasm]

390. Glucuronate transport in via proton symport Diclofenac Acyl Glucuronide, periplasmatic
   Diclofenac Acyl Glucuronide [periplasm] + H+ [periplasm] → Diclofenac Acyl Glucuronide [cytosol] + H+ [cytosol]

391. beta-glucuronidase reaction product export Diclofenac, periplasmatic
   Diclofenac [cytosol] → Diclofenac [periplasm]

392. Diclofenac diffusion extracellular to periplasm
   Diclofenac [extracellular space] ⇌ Diclofenac [periplasm]

393. deoxycholic acid diffusion extracellular to periplasm
   deoxycholic acid [extracellular space] ⇌ deoxycholic acid [periplasm]

394. Deoxycytidine diffusion extracellular to periplasm
   Deoxycytidine [extracellular space] ⇌ Deoxycytidine [periplasm]

395. deoxycytidine transport in via proton symport reversible, periplasmatic
   Deoxycytidine [periplasm] + H+ [periplasm] ⇌ Deoxycytidine [cytosol] + H+ [cytosol]

396. Di-N-Desethylamiodarone Glucuronide Conjugate (DDEA_Glc)  diffusion extracellular to periplasm
   Di-N-Desethylamiodarone Glucuronide Conjugate (DDEA_Glc) [extracellular space] ⇌ Di-N-Desethylamiodarone Glucuronide Conjugate (DDEA_Glc) [periplasm]

397. Glucuronate transport in via proton symport Di-N-Desethylamiodarone Glucuronide Conjugate (DDEA_Glc), periplasmatic
   Di-N-Desethylamiodarone Glucuronide Conjugate (DDEA_Glc) [periplasm] + H+ [periplasm] → Di-N-Desethylamiodarone Glucuronide Conjugate (DDEA_Glc) [cytosol] + H+ [cytosol]

398. beta-glucuronidase reaction product export Di-N-Desethylamiodarone (DDEA), periplasmatic
   Di-N-Desethylamiodarone (DDEA) [cytosol] → Di-N-Desethylamiodarone (DDEA) [periplasm]

399. Di-N-Desethylamiodarone (DDEA)  diffusion extracellular to periplasm
   Di-N-Desethylamiodarone (DDEA) [extracellular space] ⇌ Di-N-Desethylamiodarone (DDEA) [periplasm]

400. Desmethylastemozole Glucuronide diffusion extracellular to periplasm
   Desmethylastemozole Glucuronide [extracellular space] ⇌ Desmethylastemozole Glucuronide [periplasm]

401. Glucuronate transport in via proton symport Desmethylastemozole Glucuronide, periplasmatic
   Desmethylastemozole Glucuronide [periplasm] + H+ [periplasm] → Desmethylastemozole Glucuronide [cytosol] + H+ [cytosol]

402. beta-glucuronidase reaction product export Desmethylastemizole, periplasmatic
   Desmethylastemizole [cytosol] → Desmethylastemizole [periplasm]

403. Desmethylastemizole diffusion extracellular to periplasm
   Desmethylastemizole [extracellular space] ⇌ Desmethylastemizole [periplasm]

404. Gemcitabine diffusion extracellular to periplasm
   Gemcitabine [extracellular space] ⇌ Gemcitabine [periplasm]

405. Cytidine Deaminase (Gemcitabine), periplasmatic
   Gemcitabine + H2O + H+ → 2,2-Difluorodeoxyuridine + Ammonium  (periplasm)

406. 2,2-Difluorodeoxyuridine diffusion extracellular to periplasm
   2,2-Difluorodeoxyuridine [extracellular space] ⇌ 2,2-Difluorodeoxyuridine [periplasm]

407. glycochenodeoxycholate diffusion extracellular to periplasm
   glycochenodeoxycholate [extracellular space] ⇌ glycochenodeoxycholate [periplasm]

408. Deoxyguanosine diffusion extracellular to periplasm
   Deoxyguanosine [extracellular space] ⇌ Deoxyguanosine [periplasm]

409. deoxyguanosine transport in via proton symport, periplasmatic
   Deoxyguanosine [periplasm] + H+ [periplasm] → Deoxyguanosine [cytosol] + H+ [cytosol]

410. 2,3-dihydroxicinnamic acid diffusion extracellular to periplasm
   2,3-dihydroxicinnamic acid [extracellular space] ⇌ 2,3-dihydroxicinnamic acid [periplasm]

411. 2,3-dihydroxicinnamic acid transport in via proton symport reversible, periplasmatic
   2,3-dihydroxicinnamic acid [periplasm] + H+ [periplasm] ⇌ 2,3-dihydroxicinnamic acid [cytosol] + H+ [cytosol]

412. 3-(2,3-Dihydroxyphenyl)propanoate diffusion extracellular to periplasm
   3-(2,3-Dihydroxyphenyl)propanoate [extracellular space] ⇌ 3-(2,3-Dihydroxyphenyl)propanoate [periplasm]

413. 3-(2,3-Dihydroxyphenyl)propanoate transport in via proton symport reversible, periplasmatic
   3-(2,3-Dihydroxyphenyl)propanoate [periplasm] + H+ [periplasm] ⇌ 3-(2,3-Dihydroxyphenyl)propanoate [cytosol] + H+ [cytosol]

414. Digoxin 16-Glucuronide diffusion extracellular to periplasm
   Digoxin 16-Glucuronide [extracellular space] ⇌ Digoxin 16-Glucuronide [periplasm]

415. Glucuronate transport in via proton symport Digoxin 16-Glucuronide, periplasmatic
   Digoxin 16-Glucuronide [periplasm] + H+ [periplasm] → Digoxin 16-Glucuronide [cytosol] + H+ [cytosol]

416. beta-glucuronidase reaction product export Digoxin, periplasmatic
   Digoxin [cytosol] → Digoxin [periplasm]

417. Digoxin diffusion extracellular to periplasm
   Digoxin [extracellular space] ⇌ Digoxin [periplasm]

418. Deoxyinosine diffusion extracellular to periplasm
   Deoxyinosine [extracellular space] ⇌ Deoxyinosine [periplasm]

419. deoxyinosine transport in via proton symport, periplasmatic
   Deoxyinosine [periplasm] + H+ [periplasm] → Deoxyinosine [cytosol] + H+ [cytosol]

420. Deleobuvir Glucuronide diffusion extracellular to periplasm
   Deleobuvir Glucuronide [extracellular space] ⇌ Deleobuvir Glucuronide [periplasm]

421. Glucuronate transport in via proton symport Deleobuvir Glucuronide, periplasmatic
   Deleobuvir Glucuronide [periplasm] + H+ [periplasm] → Deleobuvir Glucuronide [cytosol] + H+ [cytosol]

422. beta-glucuronidase reaction product export Deleobuvir, periplasmatic
   Deleobuvir [cytosol] → Deleobuvir [periplasm]

423. Deleobuvir diffusion extracellular to periplasm
   Deleobuvir [extracellular space] ⇌ Deleobuvir [periplasm]

424. Dimethylamine diffusion extracellular to periplasm
   Dimethylamine [extracellular space] ⇌ Dimethylamine [periplasm]

425. Dimethylamine transport via proton symport, reversible, periplasmatic
   Dimethylamine [periplasm] + H+ [periplasm] ⇌ Dimethylamine [cytosol] + H+ [cytosol]

426. Dimethyl sulfoxide diffusion extracellular to periplasm
   Dimethyl sulfoxide [extracellular space] ⇌ Dimethyl sulfoxide [periplasm]

427. Dimethyl sulfide diffusion extracellular to periplasm
   Dimethyl sulfide [extracellular space] ⇌ Dimethyl sulfide [periplasm]

428. beta-glucuronidase reaction product export 5-O-Desmethyl Donepezil, periplasmatic
   5-O-Desmethyl Donepezil [cytosol] → 5-O-Desmethyl Donepezil [periplasm]

429. 5-O-Desmethyl Donepezil diffusion extracellular to periplasm
   5-O-Desmethyl Donepezil [extracellular space] ⇌ 5-O-Desmethyl Donepezil [periplasm]

430. beta-glucuronidase reaction product export 6-O-Desmethyldonepezil, periplasmatic
   6-O-Desmethyldonepezil [cytosol] → 6-O-Desmethyldonepezil [periplasm]

431. 6-O-Desmethyldonepezil diffusion extracellular to periplasm
   6-O-Desmethyldonepezil [extracellular space] ⇌ 6-O-Desmethyldonepezil [periplasm]

432. Donepezil Metabolite M11 diffusion extracellular to periplasm
   Donepezil Metabolite M11 [extracellular space] ⇌ Donepezil Metabolite M11 [periplasm]

433. Glucuronate transport in via proton symport Donepezil Metabolite M11, periplasmatic
   Donepezil Metabolite M11 [periplasm] + H+ [periplasm] → Donepezil Metabolite M11 [cytosol] + H+ [cytosol]

434. Donepezil Metabolite M12 diffusion extracellular to periplasm
   Donepezil Metabolite M12 [extracellular space] ⇌ Donepezil Metabolite M12 [periplasm]

435. Glucuronate transport in via proton symport Donepezil Metabolite M12, periplasmatic
   Donepezil Metabolite M12 [periplasm] + H+ [periplasm] → Donepezil Metabolite M12 [cytosol] + H+ [cytosol]

436. Donepezil Metabolite M13 diffusion extracellular to periplasm
   Donepezil Metabolite M13 [extracellular space] ⇌ Donepezil Metabolite M13 [periplasm]

437. Glucuronate transport in via proton symport Donepezil Metabolite M13, periplasmatic
   Donepezil Metabolite M13 [periplasm] + H+ [periplasm] → Donepezil Metabolite M13 [cytosol] + H+ [cytosol]

438. Donepezil Metabolite M14 diffusion extracellular to periplasm
   Donepezil Metabolite M14 [extracellular space] ⇌ Donepezil Metabolite M14 [periplasm]

439. Glucuronate transport in via proton symport Donepezil Metabolite M14, periplasmatic
   Donepezil Metabolite M14 [periplasm] + H+ [periplasm] → Donepezil Metabolite M14 [cytosol] + H+ [cytosol]

440. beta-glucuronidase reaction product export Donepezil Metabolite M9, periplasmatic
   Donepezil Metabolite M9 [cytosol] → Donepezil Metabolite M9 [periplasm]

441. Donepezil Metabolite M9 diffusion extracellular to periplasm
   Donepezil Metabolite M9 [extracellular space] ⇌ Donepezil Metabolite M9 [periplasm]

442. Etravarine Dihydroxylated Glucuronide diffusion extracellular to periplasm
   Etravarine Dihydroxylated Glucuronide [extracellular space] ⇌ Etravarine Dihydroxylated Glucuronide [periplasm]

443. Glucuronate transport in via proton symport Etravarine Dihydroxylated Glucuronide, periplasmatic
   Etravarine Dihydroxylated Glucuronide [periplasm] + H+ [periplasm] → Etravarine Dihydroxylated Glucuronide [cytosol] + H+ [cytosol]

444. beta-glucuronidase reaction product export Etravarine Dihydroxylated (M4  M5  M6), periplasmatic
   Etravarine Dihydroxylated (M4, M5, M6) [cytosol] → Etravarine Dihydroxylated (M4, M5, M6) [periplasm]

445. Etravarine Dihydroxylated (M4, M5, M6) diffusion extracellular to periplasm
   Etravarine Dihydroxylated (M4, M5, M6) [extracellular space] ⇌ Etravarine Dihydroxylated (M4, M5, M6) [periplasm]

446. Dihydroxyvoriconazole Glucuronide diffusion extracellular to periplasm
   Dihydroxyvoriconazole Glucuronide [extracellular space] ⇌ Dihydroxyvoriconazole Glucuronide [periplasm]

447. Glucuronate transport in via proton symport Dihydroxyvoriconazole Glucuronide, periplasmatic
   Dihydroxyvoriconazole Glucuronide [periplasm] + H+ [periplasm] → Dihydroxyvoriconazole Glucuronide [cytosol] + H+ [cytosol]

448. beta-glucuronidase reaction product export Dihydroxyvoriconazole, periplasmatic
   Dihydroxyvoriconazole [cytosol] → Dihydroxyvoriconazole [periplasm]

Subsystem: Transport, periplasmatic